caffeine degradation III (bacteria, via demethylation) in an organism or community that the file does not name
Subsystem of Andres (Talon-Jost/SynCom), a genome-scale metabolic model of an organism or community that the file does not name. It holds 8 reactions and 2 genes.

- H2O + O2 + HYXN -> H2O2 + XAN in the cytosol. Hypoxanthine:oxygen oxidoreductase (EC 1.17.3.2, 1.1.3.22), encoded by gnl_DSMZ_unitig_0_quiver_consensus_2062986_2060719 and gnl_DSMZ_unitig_0_quiver_consensus_2064490_2063039.
- H2O + O2 + XAN -> H2O2 + Urate in the cytosol. Xanthine:oxygen oxidoreductase (EC 1.17.3.2, 1.1.3.22), encoded by gnl_DSMZ_unitig_0_quiver_consensus_2062986_2060719 and gnl_DSMZ_unitig_0_quiver_consensus_2064490_2063039.
- H2O + O2 + 1-Methylxanthine -> H2O2 + 1-Methyluric acid in the cytosol. 1-methylxanthine:oxygen oxidoreductase (EC 1.17.3.2, 1.1.3.22), encoded by gnl_DSMZ_unitig_0_quiver_consensus_2062986_2060719 and gnl_DSMZ_unitig_0_quiver_consensus_2064490_2063039.
- H2O + O2 + Paraxanthine -> H2O2 + 1,7-Dimethyluric acid in the cytosol. 1,7-dimethylxanthine:oxygen oxidoreductase (EC 1.17.3.2, 1.1.3.22), encoded by gnl_DSMZ_unitig_0_quiver_consensus_2062986_2060719 and gnl_DSMZ_unitig_0_quiver_consensus_2064490_2063039.
- H2O + O2 + Theobromine -> H2O2 + 3,7-Dimethyluric acid in the cytosol. 3,7-dimethylxanthine:oxygen oxidoreductase (EC 1.17.3.2, 1.1.3.22), encoded by gnl_DSMZ_unitig_0_quiver_consensus_2062986_2060719 and gnl_DSMZ_unitig_0_quiver_consensus_2064490_2063039.
- H2O + O2 + 7-Methylxanthine -> H2O2 + 7-Methyluric acid in the cytosol. 7-methylxanthine:oxygen oxidoreductase (EC 1.17.3.2, 1.1.3.22), encoded by gnl_DSMZ_unitig_0_quiver_consensus_2062986_2060719 and gnl_DSMZ_unitig_0_quiver_consensus_2064490_2063039.
- 2 H2O + 2 O2 + Mercaptopurine -> 2 H2O2 + 6-Thiourate in the cytosol. 6-mercaptopurin:oxygen oxidoreductase (EC 1.17.3.2, 1.1.3.22), encoded by gnl_DSMZ_unitig_0_quiver_consensus_2062986_2060719 and gnl_DSMZ_unitig_0_quiver_consensus_2064490_2063039.
- H2O + H+ + O2 + 4-Imidazolone-5-propanoate -> H2O2 + Hydantoin-propionate in the cytosol. 4-imidazolone-5-propanoate:oxygen oxidoreductase (EC 1.17.3.2, 1.1.3.22), encoded by gnl_DSMZ_unitig_0_quiver_consensus_2062986_2060719 and gnl_DSMZ_unitig_0_quiver_consensus_2064490_2063039.